Chloroalkane and chloroalkene degradation in Gardnerella vaginalis
Subsystem of 2702.152 (emmamglass/bacterialvaginosis_interactions), a genome-scale metabolic model of Gardnerella vaginalis. It holds 3 reactions and 3 genes.
The model file names no subsystems; reactions are grouped by the subsystem or pathway that their identifiers have in BiGG, VMH, KEGG or MetaCyc, so a group may be only a fragment of its pathway.
The model names genes by KEGG entries, such as gvg:HMPREF0421_20841. These are probably homologs, not this organism's own genes.

1. cis-3-Chloro-2-propene-1-ol:NAD+ oxidoreductase, EC 1.1.1.1
   cis-3-Chloro-2-propene-1-ol + NAD ⇌ cis-3-Chloroallyl aldehyde + NADH + H+  (cytosol)
   Genes: gvg:HMPREF0421_20841 or gvg:HMPREF0421_21285

2. Reduced Ferredoxin:Acetylene Oxidoreductase (Atp-Hydrolysing), EC 1.18.6.1
   Ethyne + H2O + ATP + H+ + Reducedferredoxin ⇌ Ethylene + ADP + Phosphate + Oxidizedferredoxin  (cytosol)
   Genes: cyp:PCC8801_1785

3. rxn04782, EC 4.1.1.-
   H+ + 3-Oxopropanoate ⇌ CO2 + Acetaldehyde  (cytosol)